# Metabolic pathways - Thermovibrio ammonificans (part 4 of 5)
KEGG pathway tam01100
Organism: Thermovibrio ammonificans (Prokaryotes > Bacteria > Aquificota > Thermovibrio)
Derived from the reference map by orthology, which does not show that the pathway is active here.

Further reactions:
* 4-Coumaryl alcohol <=> p-Hydroxyphenyl lignin (R04007, EC 1.11.1.21). Catalysed by catalase-peroxidase: Theam_0186.
* Coniferyl alcohol <=> Guaiacyl lignin (R02596, EC 1.11.1.21). Catalysed by catalase-peroxidase: Theam_0186.
* Sinapyl alcohol <=> Syringyl lignin (R03919, EC 1.11.1.21). Catalysed by catalase-peroxidase: Theam_0186.
* Itaconate <=> Itaconyl-CoA. ATP + Itaconate + CoA <=> ADP + Orthophosphate + Itaconyl-CoA (R02404, EC 6.2.1.5). Catalysed by succinyl-CoA synthetase alpha subunit: Theam_1409; succinyl-CoA synthetase beta subunit: Theam_1408.
* 6-Deoxy-5-ketofructose 1-phosphate <=> 2-Amino-3,7-dideoxy-D-threo-hept-6-ulosonic acid. L-Aspartate 4-semialdehyde + 6-Deoxy-5-ketofructose 1-phosphate <=> 2-Amino-3,7-dideoxy-D-threo-hept-6-ulosonic acid + Hydroxypyruvaldehyde phosphate (R08568, EC 2.2.1.10). Catalysed by fructose-bisphosphate aldolase / 2-amino-3,7-dideoxy-D-threo-hept-6-ulosonate synthase: Theam_0441.
* 2-Amino-3,7-dideoxy-D-threo-hept-6-ulosonic acid <=> 3-Dehydroquinate. 2-Amino-3,7-dideoxy-D-threo-hept-6-ulosonic acid + H2O + NAD+ <=> 3-Dehydroquinate + Ammonia + NADH + H+ (R08569, EC 1.4.1.24). Catalysed by 3-dehydroquinate synthase II: Theam_1067.
* GTP <=> GMP. GTP + H2O <=> GMP + Diphosphate (R00426, EC 3.6.1.9). Catalysed by nucleoside triphosphate diphosphatase: Theam_1519.
* GTP <=> Guanosine 3'-diphosphate 5'-triphosphate. ATP + GTP <=> AMP + Guanosine 3'-diphosphate 5'-triphosphate (R00429, EC 2.7.6.5). Catalysed by GTP diphosphokinase / guanosine-3',5'-bis(diphosphate) 3'-diphosphatase: Theam_0135.
* Guanosine 3'-diphosphate 5'-triphosphate <=> Guanosine 3',5'-bis(diphosphate). Guanosine 3'-diphosphate 5'-triphosphate + H2O <=> Guanosine 3',5'-bis(diphosphate) + Orthophosphate (R03409, EC 3.6.1.11, 3.6.1.40). Catalysed by exopolyphosphatase / guanosine-5'-triphosphate,3'-diphosphate pyrophosphatase: Theam_0449, Theam_1320.
* Guanosine 3',5'-bis(diphosphate) <=> GDP. Guanosine 3',5'-bis(diphosphate) + H2O <=> GDP + Diphosphate (R00336, EC 3.1.7.2). Catalysed by GTP diphosphokinase / guanosine-3',5'-bis(diphosphate) 3'-diphosphatase: Theam_0135.
* GDP <=> GTP. GTP + Pyruvate <=> GDP + Phosphoenolpyruvate (R00430, EC 2.7.1.40). Catalysed by pyruvate kinase: Theam_1279.
* GMP <=> Guanosine. ATP + Guanosine <=> ADP + GMP (R01228, EC 2.7.1.73). Catalysed by nucleoside kinase: Theam_1686.
* Guanine <=> GMP. GMP + Diphosphate <=> Guanine + 5-Phospho-alpha-D-ribose 1-diphosphate (R01229, EC 2.4.2.8). Catalysed by hypoxanthine phosphoribosyltransferase: Theam_1366.
* Xanthine <=> Xanthosine 5'-phosphate. Xanthosine 5'-phosphate + Diphosphate <=> Xanthine + 5-Phospho-alpha-D-ribose 1-diphosphate (R02142, EC 2.4.2.8). Catalysed by hypoxanthine phosphoribosyltransferase: Theam_1366.
* Xanthosine 5'-phosphate <=> Xanthosine. Xanthosine 5'-phosphate + H2O <=> Xanthosine + Orthophosphate (R02719, EC 3.1.3.5). Catalysed by 5'/3'-nucleotidase: Theam_1712.
* Xanthosine <=> Xanthine. Xanthosine + Orthophosphate <=> Xanthine + alpha-D-Ribose 1-phosphate (R02297, EC 2.4.2.1). Catalysed by purine-nucleoside phosphorylase: Theam_0624.
* dGTP <=> dGMP. dGTP + H2O <=> dGMP + Diphosphate (R01855, EC 3.6.1.-). Catalysed by XTP/dITP diphosphohydrolase: Theam_0132.
* Deoxyguanosine <=> dGMP. dGMP + H2O <=> Deoxyguanosine + Orthophosphate (R01968, EC 3.1.3.5). Catalysed by 5'/3'-nucleotidase: Theam_1712.
* Deoxyguanosine <=> Guanine. Deoxyguanosine + Orthophosphate <=> Guanine + 2-Deoxy-D-ribose 1-phosphate (R01969, EC 2.4.2.1). Catalysed by purine-nucleoside phosphorylase: Theam_0624.
* Tetrahydrofolate <=> 10-Formyltetrahydrofolate. 10-Formyltetrahydrofolate + H2O <=> Formate + Tetrahydrofolate (R00944, EC 3.5.1.10). Catalysed by formyltetrahydrofolate deformylase: Theam_0826.
* Folinic acid <=> 5,10-Methenyltetrahydrofolate. ATP + Folinic acid + H+ <=> ADP + Orthophosphate + 5,10-Methenyltetrahydrofolate (R02301, EC 6.3.3.2). Catalysed by 5-formyltetrahydrofolate cyclo-ligase: Theam_1206.
* Tetrahydrofolate <=> 10-Formyltetrahydrofolate. L-Methionyl-tRNA + 10-Formyltetrahydrofolate <=> Tetrahydrofolate + N-Formylmethionyl-tRNA (R03940, EC 2.1.2.9). Catalysed by methionyl-tRNA formyltransferase: Theam_0215.
* Tetrahydrofolate <=> 5,10-Methenyltetrahydrofolate. 5'-Phosphoribosylglycinamide + 5,10-Methenyltetrahydrofolate + H2O <=> 5'-Phosphoribosyl-N-formylglycinamide + Tetrahydrofolate (R04326, EC 2.1.2.2). Catalysed by phosphoribosylglycinamide formyltransferase 1: Theam_1485.
* Adenylyl sulfate <=> P1,P4-Bis(5'-adenosyl)tetraphosphate. Adenylyl sulfate + ATP <=> Sulfate + P1,P4-Bis(5'-adenosyl)tetraphosphate (R01618, EC 2.7.7.53). Catalysed by ATP adenylyltransferase: Theam_0948.
* Adenosine <=> Adenine. Adenosine + Orthophosphate <=> Adenine + alpha-D-Ribose 1-phosphate (R01561, EC 2.4.2.1). Catalysed by purine-nucleoside phosphorylase: Theam_0624; purine-nucleoside/S-methyl-5'-thioadenosine phosphorylase / adenosine deaminase: Theam_0176.
* AMP <=> Adenine. AMP + Diphosphate <=> Adenine + 5-Phospho-alpha-D-ribose 1-diphosphate (R00190, EC 2.4.2.7). Catalysed by adenine phosphoribosyltransferase: Theam_0610.
* P1,P4-Bis(5'-adenosyl)tetraphosphate <=> ADP. ADP + ATP <=> Orthophosphate + P1,P4-Bis(5'-adenosyl)tetraphosphate (R00126, EC 2.7.7.53). Catalysed by ATP adenylyltransferase: Theam_0948.
* ATP <=> AMP. ATP + H2O <=> AMP + Diphosphate (R00087, EC 3.6.1.9). Catalysed by nucleoside triphosphate diphosphatase: Theam_1519.
* dATP <=> dADP. dATP + Pyruvate <=> dADP + Phosphoenolpyruvate (R01138, EC 2.7.1.40). Catalysed by pyruvate kinase: Theam_1279.
* dADP <=> dAMP. ATP + dAMP <=> ADP + dADP (R01547, EC 2.7.4.3). Catalysed by adenylate kinase: Theam_0278; adenylate kinase: Theam_1568.
* dAMP <=> Deoxyadenosine. dAMP + H2O <=> Deoxyadenosine + Orthophosphate (R02088, EC 3.1.3.5). Catalysed by 5'/3'-nucleotidase: Theam_1712.
* Deoxyadenosine <=> Adenine. Deoxyadenosine + Orthophosphate <=> Adenine + 2-Deoxy-D-ribose 1-phosphate (R02557, EC 2.4.2.1). Catalysed by purine-nucleoside phosphorylase: Theam_0624.
* Cob(I)yrinate a,c diamide <=> Adenosyl cobyrinate a,c diamide. Cob(I)yrinate a,c diamide + ATP <=> Adenosyl cobyrinate a,c diamide + Triphosphate (R05220, EC 2.5.1.17). Catalysed by cob(I)alamin adenosyltransferase: Theam_0568.
* 1-(5'-Phosphoribosyl)-5-amino-4-imidazolecarboxamide <=> 5-Amino-4-imidazolecarboxyamide. 1-(5'-Phosphoribosyl)-5-amino-4-imidazolecarboxamide + Diphosphate <=> 5-Amino-4-imidazolecarboxyamide + 5-Phospho-alpha-D-ribose 1-diphosphate (R04378, EC 2.4.2.7). Catalysed by adenine phosphoribosyltransferase: Theam_0610.
* IMP <=> Inosine. ATP + Inosine <=> ADP + IMP (R01131, EC 2.7.1.73). Catalysed by nucleoside kinase: Theam_1686.
* Hypoxanthine <=> Adenine. Adenine + H2O <=> Hypoxanthine + Ammonia (R01244, EC 3.5.4.2). Catalysed by adenine deaminase: Theam_1577.
* Hypoxanthine <=> Deoxyinosine. Deoxyinosine + Orthophosphate <=> Hypoxanthine + 2-Deoxy-D-ribose 1-phosphate (R02748, EC 2.4.2.1). Catalysed by purine-nucleoside phosphorylase: Theam_0624.
* IMP <=> Hypoxanthine. IMP + Diphosphate <=> Hypoxanthine + 5-Phospho-alpha-D-ribose 1-diphosphate (R01132, EC 2.4.2.8). Catalysed by hypoxanthine phosphoribosyltransferase: Theam_1366.
* Dimethylallyl diphosphate <=> tRNA containing 6-isopentenyladenosine. Dimethylallyl diphosphate + tRNA adenine <=> Diphosphate + tRNA containing 6-isopentenyladenosine (R01122, EC 2.5.1.75). Catalysed by tRNA dimethylallyltransferase: Theam_0501.
* 2-Oxobutanoate <=> Propanoyl-CoA. 2 Oxidized ferredoxin + 2-Oxobutanoate + CoA <=> 2 Reduced ferredoxin + Propanoyl-CoA + CO2 + 2 H+ (R01199, EC 1.2.7.1). Catalysed by pyruvate ferredoxin oxidoreductase alpha subunit: Theam_1393; pyruvate ferredoxin oxidoreductase beta subunit: Theam_1392; pyruvate ferredoxin oxidoreductase delta subunit: Theam_1394; pyruvate ferredoxin oxidoreductase gamma subunit: Theam_1395.
* D-Fructose 1-phosphate <=> Glycerone phosphate. D-Fructose 1-phosphate <=> Glycerone phosphate + D-Glyceraldehyde (R02568, EC 4.1.2.13). Catalysed by fructose-bisphosphate aldolase, class II: Theam_0712; fructose-bisphosphate aldolase / 2-amino-3,7-dideoxy-D-threo-hept-6-ulosonate synthase: Theam_0441.
* D-Fructose 1-phosphate <=> D-Fructose 1,6-bisphosphate. ATP + D-Fructose 1-phosphate <=> ADP + D-Fructose 1,6-bisphosphate (R13203, EC 2.7.1.56). Catalysed by 1-phosphofructokinase: Theam_1550.
* CTP <=> CMP. CTP + H2O <=> CMP + Diphosphate (R00515, EC 3.6.1.9, 3.6.1.-). Catalysed by nucleoside triphosphate diphosphatase: Theam_1519; nucleoside triphosphate pyrophosphatase: Theam_0613.
* CMP <=> Cytidine. CMP + H2O <=> Cytidine + Orthophosphate (R00511, EC 3.1.3.5). Catalysed by 5'/3'-nucleotidase: Theam_1712.
* Cytidine <=> Uridine. Cytidine + H2O <=> Uridine + Ammonia (R01878, EC 3.5.4.5). Catalysed by cytidine deaminase: Theam_0324.
* Cytidine <=> Cytosine. Cytidine + Orthophosphate <=> Cytosine + alpha-D-Ribose 1-phosphate (R02296, EC 2.4.2.2). Catalysed by pyrimidine-nucleoside phosphorylase: Theam_0106.
* CMP <=> Cytidine. ATP + Cytidine <=> ADP + CMP (R00513, EC 2.7.1.213). Catalysed by nucleoside kinase: Theam_1686.
* CDP <=> CMP. ATP + CMP <=> ADP + CDP (R00512, EC 2.7.4.25). Catalysed by CMP/dCMP kinase: Theam_1189.
* dUDP <=> dUMP. ATP + dUMP <=> ADP + dUDP (R02098, EC 2.7.4.9). Catalysed by dTMP kinase: Theam_0412.
* dUMP <=> dCMP. dCMP + H2O <=> dUMP + Ammonia (R01663, EC 3.5.4.12). Catalysed by dCMP deaminase: Theam_0774.
* L-Lysine <=> (3S)-3,6-Diaminohexanoate (R00461, EC 5.4.3.2). Catalysed by lysine 2,3-aminomutase: Theam_0701, Theam_1077.
* L-Serine <=> 5,10-Methylenetetrahydromethanopterin. L-Serine + 5,6,7,8-Tetrahydromethanopterin <=> 5,10-Methylenetetrahydromethanopterin + Glycine + H2O (R09099, EC 2.1.2.1). Catalysed by glycine hydroxymethyltransferase: Theam_1219.
* Uroporphyrinogen I <=> Coproporphyrinogen I. Uroporphyrinogen I <=> Coproporphyrinogen I + 4 CO2 (R04972, EC 4.1.1.37). Catalysed by uroporphyrinogen decarboxylase: Theam_1106.
* Hydroxyproline <=> L-1-Pyrroline-3-hydroxy-5-carboxylate. Hydroxyproline + NAD+ <=> L-1-Pyrroline-3-hydroxy-5-carboxylate + NADH + H+ (R03291, EC 1.5.1.2). Catalysed by pyrroline-5-carboxylate reductase: Theam_1215.
* Hydroxyproline <=> L-1-Pyrroline-3-hydroxy-5-carboxylate. Hydroxyproline + NADP+ <=> L-1-Pyrroline-3-hydroxy-5-carboxylate + NADPH + H+ (R03293, EC 1.5.1.2). Catalysed by pyrroline-5-carboxylate reductase: Theam_1215.
* UMP <=> UTP. UTP + H2O <=> UMP + Diphosphate (R00662, EC 3.6.1.9, 3.6.1.-). Catalysed by nucleoside triphosphate diphosphatase: Theam_1519; nucleoside triphosphate pyrophosphatase: Theam_0613.
* UMP <=> Uridine. UMP + H2O <=> Uridine + Orthophosphate (R00963, EC 3.1.3.5). Catalysed by 5'/3'-nucleotidase: Theam_1712.
* UMP <=> Uracil. UMP + Diphosphate <=> Uracil + 5-Phospho-alpha-D-ribose 1-diphosphate (R00966, EC 2.4.2.9). Catalysed by uracil phosphoribosyltransferase: Theam_0571.
* Thiamin diphosphate <=> Thiamin monophosphate. Thiamin diphosphate + H2O <=> Thiamin monophosphate + Orthophosphate (R00615, EC 3.6.1.15, 3.6.1.-). Catalysed by nucleoside-triphosphatase: Theam_0620; ribosome biogenesis GTPase / thiamine phosphate phosphatase: Theam_0710.
* Thiamin diphosphate <=> Thiamin triphosphate. Thiamin diphosphate + ADP <=> Thiamin triphosphate + AMP (R11319, EC 2.7.4.3). Catalysed by adenylate kinase: Theam_0278.
* Inositol 1-phosphate <=> myo-Inositol. Inositol 1-phosphate + H2O <=> myo-Inositol + Orthophosphate (R01185, EC 3.1.3.25). Catalysed by myo-inositol-1(or 4)-monophosphatase: Theam_1235.
* 2-Polyprenyl-6-methoxy-1,4-benzoquinone <=> 2-Polyprenyl-3-methyl-6-methoxy-1,4-benzoquinone. 2-Polyprenyl-6-methoxy-1,4-benzoquinone + S-Adenosyl-L-methionine <=> 2-Polyprenyl-3-methyl-6-methoxy-1,4-benzoquinone + S-Adenosyl-L-homocysteine (R08774). Catalysed by demethylmenaquinone methyltransferase / 2-methoxy-6-polyprenyl-1,4-benzoquinol methylase: Theam_0094, Theam_1127.
* Links Ubiquinol and Ubiquinone. 2 Ubiquinol + Oxygen + 4 H+ <=> 2 Ubiquinone + 2 H2O + 4 H+ (R11325, EC 7.1.1.7). Catalysed by cytochrome bd ubiquinol oxidase subunit I: Theam_0494; cytochrome bd ubiquinol oxidase subunit II: Theam_0495.
* L-Aspartate 4-semialdehyde <=> L-Homocysteine. Hydrogen sulfide + L-Aspartate 4-semialdehyde + 2 Reduced ferredoxin + 2 H+ <=> L-Homocysteine + H2O + 2 Oxidized ferredoxin (R12505, EC 2.8.1.16). Catalysed by L-aspartate semialdehyde sulfurtransferase: Theam_1635; L-aspartate semialdehyde sulfurtransferase ferredoxin: Theam_0185.
* meso-2,6-Diaminoheptanedioate <=> UDP-N-acetylmuramoyl-L-alanyl-gamma-D-glutamyl-meso-2,6-diaminopimelate. ATP + UDP-N-acetylmuramoyl-L-alanyl-D-glutamate + meso-2,6-Diaminoheptanedioate <=> ADP + Orthophosphate + UDP-N-acetylmuramoyl-L-alanyl-gamma-D-glutamyl-meso-2,6-diaminopimelate (R02788, EC 6.3.2.13). Catalysed by UDP-N-acetylmuramoyl-L-alanyl-D-glutamate--2,6-diaminopimelate ligase: Theam_0854.
* UDP-N-acetylmuramoyl-L-alanyl-gamma-D-glutamyl-meso-2,6-diaminopimelate <=> UDP-N-acetylmuramoyl-L-alanyl-D-glutamyl-6-carboxy-L-lysyl-D-alanyl-D-alanine. ATP + UDP-N-acetylmuramoyl-L-alanyl-gamma-D-glutamyl-meso-2,6-diaminopimelate + D-Alanyl-D-alanine <=> ADP + Orthophosphate + UDP-N-acetylmuramoyl-L-alanyl-D-glutamyl-6-carboxy-L-lysyl-D-alanyl-D-alanine (R04617, EC 6.3.2.10). Catalysed by UDP-N-acetylmuramoyl-tripeptide--D-alanyl-D-alanine ligase: Theam_0853.
* UDP-N-acetylmuramoyl-L-alanyl-D-glutamyl-6-carboxy-L-lysyl-D-alanyl-D-alanine <=> Undecaprenyl-diphospho-N-acetylmuramoyl-L-alanyl-D-glutamyl-meso-2,6-diaminopimeloyl-D-alanyl-D-alanine. UDP-N-acetylmuramoyl-L-alanyl-D-glutamyl-6-carboxy-L-lysyl-D-alanyl-D-alanine + di-trans,poly-cis-Undecaprenyl phosphate <=> UMP + Undecaprenyl-diphospho-N-acetylmuramoyl-L-alanyl-D-glutamyl-meso-2,6-diaminopimeloyl-D-alanyl-D-alanine (R05630, EC 2.7.8.13). Catalysed by phospho-N-acetylmuramoyl-pentapeptide-transferase: Theam_0455.
* Undecaprenyl-diphospho-N-acetylmuramoyl-L-alanyl-D-glutamyl-meso-2,6-diaminopimeloyl-D-alanyl-D-alanine <=> Undecaprenyl-diphospho-N-acetylmuramoyl-(N-acetylglucosamine)-L-alanyl-D-glutamyl-meso-2,6-diaminopimeloyl-D-alanyl-D-alanine. Undecaprenyl-diphospho-N-acetylmuramoyl-L-alanyl-D-glutamyl-meso-2,6-diaminopimeloyl-D-alanyl-D-alanine + UDP-N-acetyl-alpha-D-glucosamine <=> Undecaprenyl-diphospho-N-acetylmuramoyl-(N-acetylglucosamine)-L-alanyl-D-glutamyl-meso-2,6-diaminopimeloyl-D-alanyl-D-alanine + UDP (R05032, EC 2.4.1.227). Catalysed by UDP-N-acetylglucosamine--N-acetylmuramyl-(pentapeptide) pyrophosphoryl-undecaprenol N-acetylglucosamine transferase: Theam_0958.
* UDP-glucose <=> D-Glucose 1-phosphate. UDP-glucose + H2O <=> UMP + D-Glucose 1-phosphate (R00287, EC 3.6.1.9). Catalysed by nucleoside triphosphate diphosphatase: Theam_1519.
* 3-Hydroxyanthranilate <=> Cinnavalininate. 2 3-Hydroxyanthranilate + 4 Oxygen <=> Cinnavalininate + 2 Superoxide + 2 Hydrogen peroxide + 2 H+ (R02670, EC 1.11.1.21). Catalysed by catalase-peroxidase: Theam_0186.
* Nicotinate D-ribonucleotide <=> Nicotinate. Nicotinate D-ribonucleotide + Diphosphate + ADP + Orthophosphate <=> Nicotinate + 5-Phospho-alpha-D-ribose 1-diphosphate + ATP + H2O + H+ (R01724, EC 6.3.4.21). Catalysed by nicotinate phosphoribosyltransferase: Theam_1190.
* Nicotinate <=> Nicotinamide. Nicotinamide + H2O <=> Nicotinate + Ammonia (R01268, EC 3.5.1.19). Catalysed by nicotinamidase/pyrazinamidase: Theam_0955.
* Nicotinate D-ribonucleotide <=> Deamino-NAD+. Deamino-NAD+ + H2O <=> AMP + Nicotinate D-ribonucleotide (R03004, EC 3.6.1.9). Catalysed by nucleoside triphosphate diphosphatase: Theam_1519.
* Nicotinate D-ribonucleotide <=> Nicotinate D-ribonucleoside. Nicotinate D-ribonucleotide + H2O <=> Nicotinate D-ribonucleoside + Orthophosphate (R03346, EC 3.1.3.5). Catalysed by 5'/3'-nucleotidase: Theam_1712.
* Nicotinate D-ribonucleoside <=> Nicotinate. Nicotinate D-ribonucleoside + Orthophosphate <=> Nicotinate + alpha-D-Ribose 1-phosphate + H+ (R02295, EC 2.4.2.1). Catalysed by purine-nucleoside phosphorylase: Theam_0624.
* NAD+ <=> NADP+. ATP + NAD+ <=> ADP + NADP+ (R00104, EC 2.7.1.23). Catalysed by NAD+ kinase: Theam_0153.
* NAD+ <=> Nicotinamide. NAD+ + Histone N6-acetyl-L-lysine + H2O <=> Nicotinamide + Histone-L-lysine + O-Acetyl-ADP-ribose + H+ (R10633, EC 2.3.1.286). Catalysed by NAD-dependent protein deacetylase/lipoamidase: Theam_1293.
* NAD+ <=> Nicotinamide. NAD+ + Protein N6-acetyl-L-lysine + H2O <=> Nicotinamide + Protein lysine + O-Acetyl-ADP-ribose + H+ (R10634, EC 2.3.1.286). Catalysed by NAD-dependent protein deacetylase/lipoamidase: Theam_1293.
* dGDP <=> dGTP. dGTP + Pyruvate <=> dGDP + Phosphoenolpyruvate (R01858, EC 2.7.1.40). Catalysed by pyruvate kinase: Theam_1279.
* dGDP <=> dGMP. ATP + dGMP <=> ADP + dGDP (R02090, EC 2.7.4.8). Catalysed by guanylate kinase: Theam_1402.
* dCDP <=> dCMP. ATP + dCMP <=> ADP + dCDP (R01665, EC 2.7.4.25). Catalysed by CMP/dCMP kinase: Theam_1189.
* GDP-mannose <=> GDP-D-mannuronate. GDP-mannose + H2O + 2 NAD+ <=> GDP-D-mannuronate + 2 NADH + 2 H+ (R00880, EC 1.1.1.132). Catalysed by GDP-mannose 6-dehydrogenase: Theam_0797.
* GDP-D-mannuronate <=> (beta-D-Mannuronate)n. GDP-D-mannuronate + (beta-D-Mannuronate)n <=> (beta-D-Mannuronate)n + GDP (R08692, EC 2.4.1.33). Catalysed by mannuronan synthase: Theam_0795; mannuronan synthase: Theam_0794.
* (beta-D-Mannuronate)n <=> (Alginate)n (R08693, EC 5.1.3.37). Catalysed by mannuronan 5-epimerase: Theam_0793.
* L-Alanine <=> D-Alanine (R00401, EC 5.1.1.1). Catalysed by alanine racemase: Theam_0331.
* Formate <=> CO2. Formate + NAD+ <=> H+ + CO2 + NADH (R00519, EC 1.17.1.9). Catalysed by formate dehydrogenase major subunit: Theam_1020; formate dehydrogenase subunit gamma: Theam_0780.
* Indole <=> L-Tryptophan. L-Serine + Indole <=> L-Tryptophan + H2O (R00674, EC 4.2.1.20). Catalysed by tryptophan synthase alpha chain: Theam_0436; tryptophan synthase beta chain: Theam_1003.
* O-Phospho-L-serine <=> L-Cysteine. O-Phospho-L-serine + Hydrogen sulfide <=> L-Cysteine + Orthophosphate (R07274, EC 2.5.1.47). Catalysed by cysteine synthase: Theam_0431.
* Thymine <=> Thymidine. Thymidine + Orthophosphate <=> Thymine + 2-Deoxy-D-ribose 1-phosphate (R01570, EC 2.4.2.2). Catalysed by pyrimidine-nucleoside phosphorylase: Theam_0106.
* dTTP <=> dTMP. dTTP + H2O <=> dTMP + Diphosphate (R11323, EC 3.6.1.9, 3.6.1.-). Catalysed by nucleoside triphosphate diphosphatase: Theam_1519; nucleoside triphosphate pyrophosphatase: Theam_0613.
* Thymidine <=> dTMP. dTMP + H2O <=> Thymidine + Orthophosphate (R01569, EC 3.1.3.5). Catalysed by 5'/3'-nucleotidase: Theam_1712.
* 7,8-Diaminononanoate <=> 8-Amino-7-(carboxyamino)nonanoate. 7,8-Diaminononanoate + CO2 <=> 8-Amino-7-(carboxyamino)nonanoate (R12933, EC 6.3.3.3). Catalysed by dethiobiotin synthetase: Theam_1157.
* Biotin <=> Biotinyl-5'-AMP. ATP + Biotin <=> Diphosphate + Biotinyl-5'-AMP (R01074, EC 6.3.4.15). Catalysed by BirA family transcriptional regulator, biotin operon repressor / biotin---[acetyl-CoA-carboxylase] ligase: Theam_0822.
* Biotinyl-5'-AMP <=> Holo-[carboxylase]. Biotinyl-5'-AMP + Apo-[carboxylase] <=> AMP + Holo-[carboxylase] (R05145, EC 6.3.4.15). Catalysed by BirA family transcriptional regulator, biotin operon repressor / biotin---[acetyl-CoA-carboxylase] ligase: Theam_0822.
* HCO3- <=> CO2. HCO3- + H+ <=> CO2 + H2O (R10092, EC 4.2.1.1). Catalysed by carbonic anhydrase: Theam_0071, Theam_0397; carbonic anhydrase: Theam_1576.
* Maltose <=> D-Glucose. Amylose + n D-Glucose <=> n Maltose (R05196, EC 2.4.1.25). Catalysed by 4-alpha-glucanotransferase: Theam_0978.
* Reduced FMN <=> Prenylated FMNH2. Dimethylallyl phosphate + Reduced FMN <=> Prenylated FMNH2 + Orthophosphate (R11225, EC 2.5.1.129). Catalysed by flavin prenyltransferase: Theam_0492.
* Molybdoenzyme molybdenum cofactor <=> Guanylyl molybdenum cofactor. Molybdoenzyme molybdenum cofactor + GTP <=> Guanylyl molybdenum cofactor + Diphosphate (R11581, EC 2.7.7.77). Catalysed by molybdenum cofactor guanylyltransferase: Theam_0877.
* Propanoate <=> Propanoyl-CoA. ATP + Propanoate + CoA <=> AMP + Diphosphate + Propanoyl-CoA (R00925, EC 6.2.1.1). Catalysed by acetyl-CoA synthetase: Theam_0548.
* myo-Inositol 4-phosphate <=> myo-Inositol. myo-Inositol 4-phosphate + H2O <=> myo-Inositol + Orthophosphate (R01186, EC 3.1.3.25). Catalysed by myo-inositol-1(or 4)-monophosphatase: Theam_1235.
* N-Methylhydantoin <=> N-Carbamoylsarcosine. ATP + N-Methylhydantoin + 2 H2O <=> ADP + Orthophosphate + N-Carbamoylsarcosine (R03187, EC 3.5.2.14). Catalysed by N-methylhydantoinase A: Theam_0093; N-methylhydantoinase B: Theam_0092.
* 3'-Phosphoadenylyl sulfate <=> Adenylyl sulfate. 3'-Phosphoadenylyl sulfate + H2O <=> Adenylyl sulfate + Orthophosphate (R00508, EC 3.1.3.7). Catalysed by 3'(2'), 5'-bisphosphate nucleotidase: Theam_0663; bifunctional oligoribonuclease and PAP phosphatase NrnA: Theam_0770.
* sn-Glycerol 3-phosphate <=> Glycerone phosphate. sn-Glycerol 3-phosphate + NAD+ <=> Glycerone phosphate + NADH + H+ (R00842, EC 1.1.1.94). Catalysed by glycerol-3-phosphate dehydrogenase (NAD(P)+): Theam_0686.
* sn-Glycerol 3-phosphate <=> Glycerone phosphate. sn-Glycerol 3-phosphate + NADP+ <=> Glycerone phosphate + NADPH + H+ (R00844, EC 1.1.1.94). Catalysed by glycerol-3-phosphate dehydrogenase (NAD(P)+): Theam_0686.
* sn-Glycerol 3-phosphate <=> 1-Acyl-sn-glycerol 3-phosphate. Acyl phosphate + sn-Glycerol 3-phosphate <=> 1-Acyl-sn-glycerol 3-phosphate + Orthophosphate (R12241, EC 2.3.1.275). Catalysed by acyl phosphate:glycerol-3-phosphate acyltransferase: Theam_0009.
* CDP-diacylglycerol <=> Phosphatidylglycerophosphate. CDP-diacylglycerol + sn-Glycerol 3-phosphate <=> CMP + Phosphatidylglycerophosphate (R01801, EC 2.7.8.5). Catalysed by CDP-diacylglycerol---glycerol-3-phosphate 3-phosphatidyltransferase: Theam_0008.
* Phosphatidylglycerophosphate <=> Phosphatidylglycerol. Phosphatidylglycerophosphate + H2O <=> Phosphatidylglycerol + Orthophosphate (R02029, EC 3.1.3.27). Catalysed by phosphatidylglycerophosphatase A: Theam_1538.
* CDP-diacylglycerol + Phosphatidylglycerol <=> Cardiolipin. Phosphatidylglycerol + CDP-diacylglycerol <=> Cardiolipin + CMP (R02030, EC 2.7.8.41). Catalysed by cardiolipin synthase (CMP-forming): Theam_1257.
* D-Glucose 6-phosphate <=> D-Fructose 6-phosphate (R00771, EC 5.3.1.9). Catalysed by glucose-6-phosphate isomerase: Theam_0974.
* D-Glucose 6-phosphate <=> 1D-myo-Inositol 3-phosphate (R07324, EC 5.5.1.4). Catalysed by myo-inositol-1-phosphate synthase: Theam_1479.
* Glutathione <=> Cys-Gly. Glutathione + H2O <=> Cys-Gly + L-Glutamate (R00494, EC 3.4.19.13). Catalysed by gamma-glutamyltranspeptidase / glutathione hydrolase: Theam_0649.
* Cys-Gly <=> Glycine + L-Cysteine. Cys-Gly + H2O <=> L-Cysteine + Glycine (R00899, EC 3.4.11.1). Catalysed by leucyl aminopeptidase: Theam_0163.
* Glutathione <=> (5-L-Glutamyl)-L-amino acid. Glutathione + L-Amino acid <=> Cys-Gly + (5-L-Glutamyl)-L-amino acid (R01262, EC 2.3.2.2). Catalysed by gamma-glutamyltranspeptidase / glutathione hydrolase: Theam_0649.
* R-S-Glutathione <=> R-S-Cysteinylglycine. R-S-Glutathione + H2O <=> R-S-Cysteinylglycine + L-Glutamate (R03916, EC 2.3.2.2). Catalysed by gamma-glutamyltranspeptidase / glutathione hydrolase: Theam_0649.
* R-S-Cysteinylglycine <=> S-Substituted L-cysteine. R-S-Cysteinylglycine + H2O <=> S-Substituted L-cysteine + Glycine (R04951, EC 3.4.11.1). Catalysed by leucyl aminopeptidase: Theam_0163.
* L-Fuculose 1-phosphate <=> Glycerone phosphate. L-Fuculose 1-phosphate <=> Glycerone phosphate + (S)-Lactaldehyde (R02262, EC 4.1.2.17). Catalysed by L-fuculose-phosphate aldolase: Theam_0634.
* Nitroalkane <=> Nitrite. Ethylnitronate + Oxygen + Reduced FMN <=> Acetaldehyde + Nitrite + FMN + H2O (R00025, EC 1.13.12.16). Catalysed by nitronate monooxygenase: Theam_1482.
* ITP <=> IMP. ITP + H2O <=> IMP + Diphosphate (R00720, EC 3.6.1.66). Catalysed by XTP/dITP diphosphohydrolase: Theam_0132; nucleoside triphosphate diphosphatase: Theam_1519.
* ITP <=> IDP. ATP + IDP <=> ADP + ITP (R00722, EC 2.7.4.6). Catalysed by nucleoside-diphosphate kinase: Theam_0815.
* Cob(I)alamin <=> Cobamide coenzyme. ATP + Cob(I)alamin <=> Triphosphate + Cobamide coenzyme (R01492, EC 2.5.1.17). Catalysed by cob(I)alamin adenosyltransferase: Theam_0568.
* Deoxycytidine <=> dCMP. dCMP + H2O <=> Deoxycytidine + Orthophosphate (R01664, EC 3.1.3.5). Catalysed by 5'/3'-nucleotidase: Theam_1712.
* (R)-S-Lactoylglutathione <=> (R)-Lactate. (R)-S-Lactoylglutathione + H2O <=> Glutathione + (R)-Lactate (R01736, EC 3.1.2.6). Catalysed by hydroxyacylglutathione hydrolase: Theam_1303.
* Nicotinamide-beta-riboside <=> Nicotinamide. Nicotinamide-beta-riboside + Orthophosphate <=> Nicotinamide + alpha-D-Ribose 1-phosphate (R02294, EC 2.4.2.1). Catalysed by purine-nucleoside phosphorylase: Theam_0624.
* Nicotinamide-beta-riboside <=> Nicotinamide D-ribonucleotide. Nicotinamide D-ribonucleotide + H2O <=> Nicotinamide-beta-riboside + Orthophosphate (R02323, EC 3.1.3.5). Catalysed by 5'/3'-nucleotidase: Theam_1712.
* Nicotinamide D-ribonucleotide <=> NAD+. NAD+ + H2O <=> AMP + Nicotinamide D-ribonucleotide (R00103, EC 3.6.1.9). Catalysed by nucleoside triphosphate diphosphatase: Theam_1519.
* Nicotinamide D-ribonucleotide <=> NAD+. ATP + Nicotinamide D-ribonucleotide <=> Diphosphate + NAD+ (R00137, EC 2.7.7.18). Catalysed by nicotinate-nucleotide adenylyltransferase: Theam_0205.
* Deoxycytidine <=> Deoxyuridine. Deoxycytidine + H2O <=> Deoxyuridine + Ammonia (R02485, EC 3.5.4.5). Catalysed by cytidine deaminase: Theam_0324.
* Deoxyuridine <=> dUMP. dUMP + H2O <=> Deoxyuridine + Orthophosphate (R02102, EC 3.1.3.5). Catalysed by 5'/3'-nucleotidase: Theam_1712.
* Deoxyuridine <=> Uracil. Deoxyuridine + Orthophosphate <=> Uracil + 2-Deoxy-D-ribose 1-phosphate (R02484, EC 2.4.2.2, 2.4.2.1). Catalysed by pyrimidine-nucleoside phosphorylase: Theam_0106; purine-nucleoside phosphorylase: Theam_0624.
* beta-D-Fructose 6-phosphate <=> alpha-D-Glucose 6-phosphate. alpha-D-Glucose 6-phosphate <=> beta-D-Fructose 6-phosphate (R02740, EC 5.3.1.9). Catalysed by glucose-6-phosphate isomerase: Theam_0974.
* 2-Deoxy-D-ribose 5-phosphate <=> D-Glyceraldehyde 3-phosphate. 2-Deoxy-D-ribose 5-phosphate <=> D-Glyceraldehyde 3-phosphate + Acetaldehyde (R01066, EC 4.1.2.4). Catalysed by deoxyribose-phosphate aldolase: Theam_1195.
* 3-Oxoacyl-[acyl-carrier protein] <=> (3R)-3-Hydroxyacyl-[acyl-carrier protein]. (3R)-3-Hydroxyacyl-[acyl-carrier protein] + NADP+ <=> 3-Oxoacyl-[acyl-carrier protein] + NADPH + H+ (R02767, EC 1.1.1.100). Catalysed by 3-oxoacyl-[acyl-carrier protein] reductase: Theam_0393.
* (3R)-3-Hydroxyacyl-[acyl-carrier protein] <=> trans-2,3-Dehydroacyl-[acyl-carrier protein]. (3R)-3-Hydroxyacyl-[acyl-carrier protein] <=> trans-2,3-Dehydroacyl-[acyl-carrier protein] + H2O (R10208, EC 4.2.1.59). Catalysed by 3-hydroxyacyl-[acyl-carrier-protein] dehydratase: Theam_0617.
* UDP-N-acetylmuramoyl-L-alanine <=> UDP-N-acetylmuramoyl-L-alanyl-D-glutamate. ATP + UDP-N-acetylmuramoyl-L-alanine + D-Glutamate <=> ADP + Orthophosphate + UDP-N-acetylmuramoyl-L-alanyl-D-glutamate (R02783, EC 6.3.2.9). Catalysed by UDP-N-acetylmuramoylalanine--D-glutamate ligase: Theam_0960.
* UDP-N-acetylmuramoyl-L-alanyl-gamma-D-glutamyl-L-lysine <=> UDPMurNAc(oyl-L-Ala-D-gamma-Glu-L-Lys-D-Ala-D-Ala). ATP + UDP-N-acetylmuramoyl-L-alanyl-gamma-D-glutamyl-L-lysine + D-Alanyl-D-alanine <=> ADP + Orthophosphate + UDPMurNAc(oyl-L-Ala-D-gamma-Glu-L-Lys-D-Ala-D-Ala) (R04573, EC 6.3.2.10). Catalysed by UDP-N-acetylmuramoyl-tripeptide--D-alanyl-D-alanine ligase: Theam_0853.
* UDPMurNAc(oyl-L-Ala-D-gamma-Glu-L-Lys-D-Ala-D-Ala) <=> MurAc(oyl-L-Ala-D-gamma-Glu-L-Lys-D-Ala-D-Ala)-diphospho-undecaprenol. UDPMurNAc(oyl-L-Ala-D-gamma-Glu-L-Lys-D-Ala-D-Ala) + di-trans,poly-cis-Undecaprenyl phosphate <=> UMP + MurAc(oyl-L-Ala-D-gamma-Glu-L-Lys-D-Ala-D-Ala)-diphospho-undecaprenol (R05629, EC 2.7.8.13). Catalysed by phospho-N-acetylmuramoyl-pentapeptide-transferase: Theam_0455.
* MurAc(oyl-L-Ala-D-gamma-Glu-L-Lys-D-Ala-D-Ala)-diphospho-undecaprenol <=> Undecaprenyl-diphospho-N-acetylmuramoyl-(N-acetylglucosamine)-L-alanyl-gamma-D-glutamyl-L-lysyl-D-alanyl-D-alanine. MurAc(oyl-L-Ala-D-gamma-Glu-L-Lys-D-Ala-D-Ala)-diphospho-undecaprenol + UDP-N-acetyl-alpha-D-glucosamine <=> Undecaprenyl-diphospho-N-acetylmuramoyl-(N-acetylglucosamine)-L-alanyl-gamma-D-glutamyl-L-lysyl-D-alanyl-D-alanine + UDP (R05662, EC 2.4.1.227). Catalysed by UDP-N-acetylglucosamine--N-acetylmuramyl-(pentapeptide) pyrophosphoryl-undecaprenol N-acetylglucosamine transferase: Theam_0958.
* XTP <=> Xanthosine 5'-phosphate. XTP + H2O <=> Xanthosine 5'-phosphate + Diphosphate (R02720, EC 3.6.1.66). Catalysed by XTP/dITP diphosphohydrolase: Theam_0132.
* Pantetheine <=> Pantetheine 4'-phosphate. ATP + Pantetheine <=> ADP + Pantetheine 4'-phosphate (R02971, EC 2.7.1.33). Catalysed by type III pantothenate kinase: Theam_0428.
* Reduced coenzyme F420 <=> Coenzyme F420. Coenzyme F420 + Hydrogen <=> Reduced coenzyme F420 (R03025, EC 1.12.98.1). Catalysed by coenzyme F420 hydrogenase subunit alpha: Theam_1117; coenzyme F420 hydrogenase subunit beta: Theam_1119; coenzyme F420 hydrogenase subunit gamma: Theam_1118.
* UDP-N-acetylmuramoyl-L-alanine <=> UDP-N-acetylmuramate. ATP + UDP-N-acetylmuramate + L-Alanine <=> ADP + Orthophosphate + UDP-N-acetylmuramoyl-L-alanine (R03193, EC 6.3.2.8). Catalysed by UDP-N-acetylmuramate--alanine ligase: Theam_0801.
* 2',3'-Cyclic AMP <=> 3'-AMP. 2',3'-Cyclic AMP + H2O <=> 3'-AMP (R03537, EC 3.1.4.16). Catalysed by 2',3'-cyclic-nucleotide 2'-phosphodiesterase: Theam_1260.
* 3'-AMP <=> Adenosine. 3'-AMP + H2O <=> Adenosine + Orthophosphate (R01562, EC 3.1.3.6). Catalysed by 5'/3'-nucleotidase: Theam_1712.
* 2',3'-Cyclic UMP <=> 3'-UMP. 2',3'-Cyclic UMP + H2O <=> 3'-UMP (R03538, EC 3.1.4.16). Catalysed by 2',3'-cyclic-nucleotide 2'-phosphodiesterase: Theam_1260.
* 3'-UMP <=> Uridine. 3'-UMP + H2O <=> Uridine + Orthophosphate (R01877, EC 3.1.3.6). Catalysed by 5'/3'-nucleotidase: Theam_1712.
* Carbamate <=> Carbamoyl phosphate. ATP + Carbamate <=> ADP + Carbamoyl phosphate (R01395, EC 6.3.5.5). Catalysed by carbamoyl-phosphate synthase large subunit: Theam_0936, Theam_1567; carbamoyl-phosphate synthase small subunit: Theam_0237.
* D-Allose 6-phosphate <=> D-Allulose 6-phosphate (R09030, EC 5.3.1.6). Catalysed by ribose 5-phosphate isomerase B: Theam_1218.
* Hydrogen selenide <=> Selenophosphoric acid. ATP + Hydrogen selenide + H2O <=> AMP + Selenophosphoric acid + Orthophosphate (R03595, EC 2.7.9.3). Catalysed by selenide, water dikinase: Theam_1633.
* Selenophosphoric acid <=> L-Selenocysteinyl-tRNA(Sec). L-Seryl-tRNA(Sec) + Selenophosphoric acid <=> L-Selenocysteinyl-tRNA(Sec) + Orthophosphate (R08219, EC 2.9.1.1). Catalysed by L-seryl-tRNA(Ser) seleniumtransferase: Theam_0746.
* Glutaminyl-tRNA <=> L-Glutamyl-tRNA(Gln). Glutaminyl-tRNA + L-Glutamate + Orthophosphate + ADP <=> L-Glutamyl-tRNA(Gln) + L-Glutamine + ATP + H2O (R03905, EC 6.3.5.7). Catalysed by aspartyl-tRNA(Asn)/glutamyl-tRNA(Gln) amidotransferase subunit A: Theam_1647; aspartyl-tRNA(Asn)/glutamyl-tRNA(Gln) amidotransferase subunit B: Theam_1138; aspartyl-tRNA(Asn)/glutamyl-tRNA(Gln) amidotransferase subunit C: Theam_1648.
* L-Glutamyl-tRNA(Gln) <=> L-Glutamate. ATP + L-Glutamate + tRNA(Gln) <=> AMP + Diphosphate + L-Glutamyl-tRNA(Gln) (R03651, EC 6.1.1.24). Catalysed by nondiscriminating glutamyl-tRNA synthetase: Theam_0502.
* 2',3'-Cyclic CMP <=> 3'-CMP. 2',3'-Cyclic CMP + H2O <=> 3'-CMP (R03929, EC 3.1.4.16). Catalysed by 2',3'-cyclic-nucleotide 2'-phosphodiesterase: Theam_1260.
* 3'-CMP <=> Cytidine. 3'-CMP + H2O <=> Cytidine + Orthophosphate (R02370, EC 3.1.3.6). Catalysed by 5'/3'-nucleotidase: Theam_1712.
* Selenohomocysteine <=> L-Selenomethionine. Selenohomocysteine + 5-Methyltetrahydropteroyltri-L-glutamate <=> L-Selenomethionine + Tetrahydropteroyltri-L-glutamate (R09365, EC 2.1.1.13, 2.1.1.14). Catalysed by 5-methyltetrahydrofolate--homocysteine methyltransferase: Theam_0609; 5-methyltetrahydropteroyltriglutamate--homocysteine methyltransferase: Theam_1561.
* L-Selenomethionine <=> Selenomethionyl-tRNA(Met). ATP + L-Selenomethionine + tRNA(Met) <=> AMP + Diphosphate + Selenomethionyl-tRNA(Met) (R04773, EC 6.1.1.10). Catalysed by methionyl-tRNA synthetase: Theam_1247.
* 2',3'-Cyclic GMP <=> Guanosine 3'-phosphate. 2',3'-Cyclic GMP + H2O <=> Guanosine 3'-phosphate (R05135, EC 3.1.4.16). Catalysed by 2',3'-cyclic-nucleotide 2'-phosphodiesterase: Theam_1260.
* Guanosine 3'-phosphate <=> Guanosine. Guanosine 3'-phosphate + H2O <=> Guanosine + Orthophosphate (R02148, EC 3.1.3.6). Catalysed by 5'/3'-nucleotidase: Theam_1712.
* (S)-2-Aminobutanoate <=> 2-Oxobutanoate. (S)-2-Aminobutanoate + 2-Oxoglutarate <=> 2-Oxobutanoate + L-Glutamate (R10991, EC 2.6.1.42). Catalysed by branched-chain amino acid aminotransferase: Theam_0842, Theam_1095.
* H. pylori KDO2-lipid IVA <=> Stearoyl-KDO2-lipid IVA. Octadecanoyl-[acyl-carrier protein] + H. pylori KDO2-lipid IVA <=> Stearoyl-KDO2-lipid IVA + Acyl-carrier protein (R12193, EC 2.3.1.-). Catalysed by Kdo2-lipid IVA lauroyltransferase/acyltransferase: Theam_0563.
* Acyl-[acyl-carrier protein] <=> Acyl phosphate. Acyl-[acyl-carrier protein] + Orthophosphate <=> Acyl phosphate + Acyl-carrier protein (R12240, EC 2.3.1.274). Catalysed by phosphate acyltransferase: Theam_0913.
* Acyl-[acyl-carrier protein] + Malonyl-[acyl-carrier protein] <=> 3-Oxoacyl-[acyl-carrier protein] + CO2 + Acyl-carrier protein (R02768, EC 2.3.1.179). Catalysed by 3-oxoacyl-[acyl-carrier-protein] synthase II: Theam_0611.

Other genes on the map:
* Theam_0995: plasma-membrane proton-efflux P-type ATPase [K01535; EC 7.1.2.1]
* Theam_1605: ATP synthase F0, A subunit [K02108]
* Theam_1656: H+transporting two-sector ATPase B/B' subunit [K02109]
* Theam_1657: ATP synthase F0, B subunit [K02109]
* Theam_1606: ATP synthase F0, C subunit [K02110]
* Theam_1659: ATP synthase F1, alpha subunit [K02111; EC 7.1.2.2, 7.2.2.1]
* Theam_1661: ATP synthase F1, beta subunit [K02112; EC 7.1.2.2, 7.2.2.1]
* Theam_1658: ATP synthase F1, delta subunit [K02113]
* Theam_1662: ATP synthase F1, epsilon subunit [K02114]
